Cardiolipin Biosynthesis CL(15:0/i-17:0/i-19:0/i-20:0) (SMP0223294)

Organism: Homo sapiens
Category: Metabolic

Summary:
Cardiolipin (CL) is an important component of the inner mitochondrial membrane where it constitutes about 20% of the total lipid composition. It is essential for the optimal function of numerous enzymes that are involved in mitochondrial energy metabolism (Wikipedia). Cardiolipin biosynthesis occurs mainly in the mitochondria, but there also exists an alternative synthesis route for CDP-diacylglycerol that takes place in the endoplasmic reticulum. This second route may supplement this pathway. All membrane-localized enzymes are coloured dark green in the image. First, dihydroxyacetone phosphate (or glycerone phosphate) from glycolysis is used by the cytosolic enzyme glycerol-3-phosphate dehydrogenase [NAD(+)] to synthesize sn-glycerol 3-phosphate. Second, the mitochondrial outer membrane enzyme glycerol-3-phosphate acyltransferase esterifies an acyl-group to the sn-1 position of sn-glycerol 3-phosphate to form 1-acyl-sn-glycerol 3-phosphate (lysophosphatidic acid or LPA). Third, the enzyme 1-acyl-sn-glycerol-3-phosphate acyltransferase converts LPA into phosphatidic acid (PA or 1,2-diacyl-sn-glycerol 3-phosphate) by esterifying an acyl-group to the sn-2 position of the glycerol backbone. PA is then transferred to the inner mitochondrial membrane to continue cardiolipin synthesis. Fourth, magnesium-dependent phosphatidate cytidylyltransferase catalyzes the conversion of PA into CDP-diacylglycerol. Fifth, CDP-diacylglycerol--glycerol-3-phosphate 3-phosphatidyltransferase synthesizes phosphatidylglycerophosphate (PGP). Sixth, phosphatidylglycerophosphatase and protein-tyrosine phosphatase dephosphorylates PGP to form phosphatidylglycerol (PG). Last, cardiolipin synthase catalyzes the synthesis of cardiolipin by transferring a phosphatidyl group from a second CDP-diacylglycerol to PG. It requires a divalent metal cation cofactor.

Reactions among these elements:
1. Dihydroxyacetone phosphate + NADH => Glycerol 3-phosphate + NAD; enzyme: Glycerol-3-phosphate dehydrogenase [NAD(+)], cytoplasmic (GPD1)
2. CDP-DG(15:0/15:0) + Glycerol 3-phosphate => PGP(15:0/15:0) + Cytidine monophosphate; enzyme: CDP-diacylglycerol--glycerol-3-phosphate 3-phosphatidyltransferase, mitochondrial

Proteins:
Glycerol-3-phosphate dehydrogenase [NAD(+)], cytoplasmic (GPD1, P21695); 1-Acyl-sn-glycerol-3-phosphate acyltransferase epsilon (AGPAT5, Q9NUQ2); Phosphatidate cytidylyltransferase 2 (CDS2, O95674); CDP-diacylglycerol--glycerol-3-phosphate 3-phosphatidyltransferase, mitochondrial (PGS1, Q32NB8); Phosphatidylglycerophosphatase and protein-tyrosine phosphatase 1 (PTPMT1, Q8WUK0); Cardiolipin synthase (CRLS1, Q9UJA2); Glycerol-3-phosphate acyltransferase

Genes in the diagram:
GPAM

Metabolites:
CDP-DG(15:0/15:0); Coenzyme A; Cytidine monophosphate; Cytidine triphosphate; Dihydroxyacetone phosphate; Glycerol 3-phosphate; Hydrogen Ion; LysoPA(15:0/0:0); NAD; NADH; Oleoyl-CoA; PA(15:0/15:0); PG(16:0/16:0); PGP(15:0/15:0); Phosphate; Pyrophosphate; Tetradecanoyl-CoA ; Water

References:
PMID 16678169, PMID 21173190, PMID 22409430, PMID 16460752, PMID 24549054, PMID 7772607, PMID 14702039, PMID 17974005